Folate biosynthesis in Bacillus pumilus (strain SAFR-032)
Subsystem of Path2Models BMID000000140645, a genome-scale metabolic model of Bacillus pumilus (strain SAFR-032). It holds 29 reactions and 30 genes.
The model assigns no subsystems; reactions are grouped by the KEGG pathway of their KEGG reaction, so a group may be only a fragment of its pathway. Arrows are two-way because the pipeline did not curate directions.

1. dihydrofolate:NAD+ oxidoreductase (MNXR14999_i), EC 1.5.1.3
   H(+) + NADH(2-) + folate <=> dihydrofolate(2-) + NAD(+)  (intracellular)
   Genes: BPUM_RS09615 [BPUM_1915]
   KEGG R02235

2. 5,6,7,8-tetrahydrofolate:NAD+ oxidoreductase (MNXR14705_i), EC 1.5.1.3
   H(+) + NADH(2-) + dihydrofolate(2-) <=> (6S)-5,6,7,8-tetrahydrofolate + NAD(+)  (intracellular)
   Genes: BPUM_RS09615 [BPUM_1915]
   KEGG R00936

3. 5,6,7,8-tetrahydrofolate:NAD+ oxidoreductase (MNXR14706_i), EC 1.5.1.3
   2 H(+) + 2 NADH(2-) + folate <=> (6S)-5,6,7,8-tetrahydrofolate + 2 NAD(+)  (intracellular)
   Genes: BPUM_RS09615 [BPUM_1915]
   KEGG R00937

4. 5,6,7,8-tetrahydrofolate:NADP+ oxidoreductase (MNXR1561_i), EC 1.5.1.3
   H(+) + dihydrofolate(2-) + NADPH <=> NADP(+) + (6S)-5,6,7,8-tetrahydrofolate  (intracellular)
   Genes: BPUM_RS09615 [BPUM_1915] or MetaCyc_GH6N_509_MONOMER or MetaCyc_GH6N_1971_MONOMER
   KEGG R00939

5. dihydrofolate:NADP+ oxidoreductase (MNXR2269_i), EC 1.5.1.3
   H(+) + NADPH + folate <=> dihydrofolate(2-) + NADP(+)  (intracellular)
   Genes: BPUM_RS09615 [BPUM_1915]
   KEGG R02236

6. 7,8-dihydropteroate:L-glutamate ligase (ADP-forming) (MNXR32670_i), EC 6.3.2.12, 6.3.2.17
   H(+) + dihydrofolate(2-) + ADP + phosphate <=> ATP + L-glutamate + 7,8-dihydropteroate  (intracellular)
   Genes: BPUM_RS12185 [BPUM_2448] or MetaCyc_GH6N_2505_MONOMER
   KEGG R02237

7. 2-amino-4-hydroxy-6-hydroxymethyl-7,8-dihydropteridine-diphosphate:4-aminobenzoate 2-amino-4-hydroxydihydropteridine-6-methenyltransferase (MNXR55231_i), EC 2.5.1.15
   2-Amino-4-hydroxy-6-hydroxymethyl-7,8-dihydropteridine diphosphate + 4-aminobenzoate <=> diphosphate(3-) + 7,8-dihydropteroate  (intracellular)
   Genes: folP [BPUM_0061] or MetaCyc_GH6N_66_MONOMER
   KEGG R03067

8. 2-amino-4-hydroxy-6-hydroxymethyl-7,8-dihydropteridine:4-aminobenzoate 2-amino-4-hydroxydihydropteridine-6-methenyltransferase (MNXR1587_i), EC 2.5.1.15
   H2O + 7,8-dihydropteroate <=> 4-aminobenzoate + 2-amino-6-(hydroxymethyl)-7,8-dihydropteridin-4-ol  (intracellular)
   Genes: folP [BPUM_0061]
   KEGG R03066

9. ATP:2-amino-4-hydroxy-6-hydroxymethyl-7,8-dihydropteridine 6'-pyrophosphotransferase (MNXR55638_i), EC 2.7.6.3
   H(+) + 2-Amino-4-hydroxy-6-hydroxymethyl-7,8-dihydropteridine diphosphate + AMP <=> ATP + 2-amino-6-(hydroxymethyl)-7,8-dihydropteridin-4-ol  (intracellular)
   Genes: folK [BPUM_0063] or MetaCyc_GH6N_68_MONOMER
   KEGG R03503

10. 2-amino-4-hydroxy-6-(D-erythro-1,2,3-trihydroxypropyl)-7,8-dihydropteridine glycolaldehyde-lyase (MNXR1567_i), EC 4.1.2.25
   7,8-dihydroneopterin <=> glycolaldehyde + 2-amino-6-(hydroxymethyl)-7,8-dihydropteridin-4-ol  (intracellular)
   Genes: folB [BPUM_0062] or MetaCyc_GH6N_67_MONOMER
   KEGG R03504

11. 4-amino-4-deoxychorismate pyruvate-lyase (MNXR467_i), EC 4.1.3.38
   H(+) + pyruvate + 4-aminobenzoate <=> 4-amino-4-deoxychorismate(1-)  (intracellular)
   Genes: pabC [BPUM_0060] or MetaCyc_GH6N_65_MONOMER or MetaCyc_GH6N_2430_MONOMER
   KEGG R05553

12. chorismate:L-glutamine aminotransferase (MNXR30623_i), EC 2.6.1.85
   chorismate(2-) + L-glutamine zwitterion <=> 4-amino-4-deoxychorismate(1-) + L-glutamate  (intracellular)
   Genes: BPUM_RS00450 [BPUM_0058] or pabA [BPUM_0059] or MetaCyc_GH6N_539_MONOMER
   KEGG R01716

13. Tetrahydrofolyl-[Glu](n):L-glutamate gamma-ligase (ADP-forming) (MNXR36005_i), EC 6.3.2.17
   Tetrahydrofolyl-[Glu](n) + ATP + L-glutamate <=> Tetrahydrofolyl-[Glu](n) + ADP + phosphate  (intracellular)
   Genes: BPUM_RS12185 [BPUM_2448]
   KEGG R04241

14. Tetrahydrofolate:L-glutamate gamma-ligase (ADP-forming) (MNXR55940_i), EC 6.3.2.17
   ATP + (6S)-5,6,7,8-tetrahydrofolate + L-glutamate <=> a tetrahydrofolate-glutamate + ADP + phosphate  (intracellular)
   Genes: BPUM_RS12185 [BPUM_2448]
   KEGG R00942

15. GTP 8,9-lyase (cyclic pyranopterin monophosphate-forming) (MNXR61132_i), EC 4.1.99.18
   H2O + GTP <=> diphosphate(3-) + cyclic pyranopterin monophosphate hydrate  (intracellular)
   Genes: moaC [BPUM_0527] or moaA [BPUM_3314]
   KEGG R09394

16. R09395 (MNXR61133_i)
   cyclic pyranopterin monophosphate hydrate + 2 a sulfur acceptor <=> Molybdopterin  (intracellular)
   Genes: BPUM_RS06705 [BPUM_1327] or moaD [BPUM_1328]
   KEGG R09395

17. R04638 (MNXR1717_i), EC 3.6.1.-, 3.6.1.n4
   H2O + 7,8-dihydroneopterin 3'-triphosphate(4-) <=> H(+) + diphosphate(3-) + 7,8-dihydroneopterin 3'-phosphate(2-)  (intracellular)
   KEGG R04638

18. R04621 (MNXR1716_i), EC 3.6.1.-
   phosphate + 7,8-dihydroneopterin <=> 7,8-dihydroneopterin 3'-phosphate(2-) + H2O  (intracellular)
   KEGG R04621

19. 5,6,7,8-tetrahydrofolate:NADP+ oxidoreductase (MNXR14707_i), EC 1.5.1.3
   2 H(+) + 2 NADPH + folate <=> 2 NADP(+) + (6S)-5,6,7,8-tetrahydrofolate  (intracellular)
   Genes: BPUM_RS09615 [BPUM_1915]
   KEGG R00940

20. 7-aminomethyl-7-carbaguanine:NADP+ oxidoreductase (MNXR8748_i), EC 1.7.1.13
   3 H(+) + 7-cyano-7-deazaguanine + 2 NADPH <=> 7-ammoniomethyl-7-deazaguanine + 2 NADP(+)  (intracellular)
   Genes: queF [BPUM_1266] or MetaCyc_GH6N_1321_MONOMER
   KEGG R07605

21. GTP 8,9-hydrolase (MNXR59148_i), EC 3.5.4.16
   H(+) + H2O + GTP <=> Formamidopyrimidine nucleoside triphosphate  (intracellular)
   Genes: folE [BPUM_2009]
   KEGG R00428

22. formamidopyrimidine nucleoside triphosphate amidohydrolase (MNXR59764_i), EC 3.5.4.16
   H2O + Formamidopyrimidine nucleoside triphosphate <=> 2 H(+) + formate + triaminopyrimidine triphosphate  (intracellular)
   Genes: folE [BPUM_2009]
   KEGG R05046

23. 2,5-Diaminopyrimidine nucleoside triphosphate mutase (MNXR59765_i), EC 3.5.4.16
   H(+) + triaminopyrimidine triphosphate <=> 2,5-Diamino-6-(5'-triphosphoryl-3',4'-trihydroxy-2'-oxopentyl)- amino-4-oxopyrimidine  (intracellular)
   Genes: folE [BPUM_2009]
   KEGG R05048

24. 2-Amino-4-hydroxy-6-(erythro-1,2,3-trihydroxypropyl) dihydropteridine triphosphate hydrolase (MNXR59688_i), EC 3.5.4.16
   H(+) + H2O + 7,8-dihydroneopterin 3'-triphosphate(4-) <=> 2,5-Diamino-6-(5'-triphosphoryl-3',4'-trihydroxy-2'-oxopentyl)- amino-4-oxopyrimidine  (intracellular)
   Genes: folE [BPUM_2009]
   KEGG R04639

25. 7-carboxy-7-carbaguanine:ammonia ligase (ADP-forming) (MNXR19155_i), EC 6.3.4.20
   H(+) + H2O + 7-cyano-7-deazaguanine + ADP + phosphate <=> NH4(+) + ATP + 7-carboxy-7-deazaguanine  (intracellular)
   Genes: queC [BPUM_1263]
   KEGG R09978

26. 6-carboxy-5,6,7,8-tetrahydropterin ammonia-lyase (MNXR61298_i), EC 4.3.99.3
   H(+) + 6-carboxy-5,6,7,8-tetrahydropterin <=> NH4(+) + 7-carboxy-7-deazaguanine  (intracellular)
   Genes: queE [BPUM_1265]
   KEGG R10002

27. 2-Amino-4-hydroxy-6-(erythro-1,2,3-trihydroxypropyl) dihydropteridine triphosphate phosphohydrolase (alkaline optimum) (MNXR603_i), EC 3.1.3.1
   3 H2O + 7,8-dihydroneopterin 3'-triphosphate(4-) <=> 2 H(+) + 3 phosphate + 7,8-dihydroneopterin  (intracellular)
   Genes: BPUM_RS03345 [BPUM_0641] or BPUM_RS04640 [BPUM_0896]
   KEGG R04620

28. 2-amino-4-hydroxy-6-(erythro-1,2,3-trihydroxypropyl) dihydropteridine triphosphate lyase (MNXR4511_i), EC 4.2.3.12
   H(+) + triphosphate(4-) + 6-pyruvoyl-5,6,7,8-tetrahydropterin <=> H(+) + 7,8-dihydroneopterin 3'-triphosphate(4-)  (intracellular)
   Genes: queD [BPUM_1264] or MetaCyc_GH6N_1319_MONOMER
   KEGG R04286

29. 7,8-dihydroneopterin 3'-triphosphate acetaldehyde-lyase (6-carboxy-5,6,7,8-tetrahydropterin and triphosphate-forming) (MNXR19140_i), EC 4.1.2.50
   H(+) + H2O + 7,8-dihydroneopterin 3'-triphosphate(4-) <=> 2 H(+) + 6-carboxy-5,6,7,8-tetrahydropterin + triphosphate(4-) + acetaldehyde  (intracellular)
   Genes: queD [BPUM_1264]
   KEGG R09959

Genes: BPUM_RS09615, MetaCyc_GH6N_509_MONOMER, MetaCyc_GH6N_1971_MONOMER, BPUM_RS00450, pabA, MetaCyc_GH6N_539_MONOMER, pabC, MetaCyc_GH6N_65_MONOMER, MetaCyc_GH6N_2430_MONOMER, BPUM_RS12185, MetaCyc_GH6N_2505_MONOMER, folP, MetaCyc_GH6N_66_MONOMER, folK, MetaCyc_GH6N_68_MONOMER, folB, MetaCyc_GH6N_67_MONOMER, folE, BPUM_RS03345, BPUM_RS04640, queD, MetaCyc_GH6N_1319_MONOMER, moaC, moaA, BPUM_RS06705, moaD, queE, queC, queF, MetaCyc_GH6N_1321_MONOMER